One subsystem of ecModel_batch (SysBioChalmers/EnzymeConstrained_humanModels), a genome-scale metabolic model of Homo sapiens: 1503 reactions and 81 genes (part 7 of 7).

1280. (reversible) (No2)
   2.0276e-07 prot_Q9H4Y5 [extracellular] + pmet_HMR_2086_REV [peroxisome] => 4-hydroxyestrone-2-S-glutathione [peroxisome]
   Genes: GSTO2

1281. (reversible) (No3)
   2.0276e-07 prot_P09211 [extracellular] + pmet_HMR_2086_REV [peroxisome] => 4-hydroxyestrone-2-S-glutathione [peroxisome]
   Genes: GSTP1

1282. (reversible) (No4)
   2.0276e-07 prot_Q99735 [extracellular] + pmet_HMR_2086_REV [peroxisome] => 4-hydroxyestrone-2-S-glutathione [peroxisome]
   Genes: MGST2

1283. (reversible) (No5)
   2.0276e-07 prot_O43708 [extracellular] + pmet_HMR_2086_REV [peroxisome] => 4-hydroxyestrone-2-S-glutathione [peroxisome]
   Genes: GSTZ1

1284. (reversible) (No6)
   2.0276e-07 prot_P0CG30 [extracellular] + pmet_HMR_2086_REV [peroxisome] => 4-hydroxyestrone-2-S-glutathione [peroxisome]
   Genes: GSTT2B

1285. (reversible) (No7)
   2.0276e-07 prot_P09488 [extracellular] + pmet_HMR_2086_REV [peroxisome] => 4-hydroxyestrone-2-S-glutathione [peroxisome]
   Genes: GSTM1

1286. (reversible) (No8)
   2.0276e-07 prot_P46439 [extracellular] + pmet_HMR_2086_REV [peroxisome] => 4-hydroxyestrone-2-S-glutathione [peroxisome]
   Genes: GSTM5

1287. (reversible) (No9)
   2.0276e-07 prot_P21266 [extracellular] + pmet_HMR_2086_REV [peroxisome] => 4-hydroxyestrone-2-S-glutathione [peroxisome]
   Genes: GSTM3

1288. (reversible) (No10)
   2.0276e-07 prot_O14880 [extracellular] + pmet_HMR_2086_REV [peroxisome] => 4-hydroxyestrone-2-S-glutathione [peroxisome]
   Genes: MGST3

1289. (reversible) (No11)
   2.0276e-07 prot_P78417 [extracellular] + pmet_HMR_2086_REV [peroxisome] => 4-hydroxyestrone-2-S-glutathione [peroxisome]
   Genes: GSTO1

1290. (reversible) (No12)
   2.0276e-07 prot_O60760 [extracellular] + pmet_HMR_2086_REV [peroxisome] => 4-hydroxyestrone-2-S-glutathione [peroxisome]
   Genes: HPGDS

1291. (reversible) (No13)
   2.0276e-07 prot_Q03013 [extracellular] + pmet_HMR_2086_REV [peroxisome] => 4-hydroxyestrone-2-S-glutathione [peroxisome]
   Genes: GSTM4

1292. (reversible) (No14)
   2.0276e-07 prot_O15217 [extracellular] + pmet_HMR_2086_REV [peroxisome] => 4-hydroxyestrone-2-S-glutathione [peroxisome]
   Genes: GSTA4

1293. (reversible) (No15)
   2.0276e-07 prot_Q16772 [extracellular] + pmet_HMR_2086_REV [peroxisome] => 4-hydroxyestrone-2-S-glutathione [peroxisome]
   Genes: GSTA3

1294. (reversible) (No16)
   2.0276e-07 prot_Q7RTV2 [extracellular] + pmet_HMR_2086_REV [peroxisome] => 4-hydroxyestrone-2-S-glutathione [peroxisome]
   Genes: GSTA5

1295. (reversible) (No17)
   2.0276e-07 prot_Q9Y2Q3 [extracellular] + pmet_HMR_2086_REV [peroxisome] => 4-hydroxyestrone-2-S-glutathione [peroxisome]
   Genes: GSTK1

1296. (reversible) (No18)
   2.0276e-07 prot_P28161 [extracellular] + pmet_HMR_2086_REV [peroxisome] => 4-hydroxyestrone-2-S-glutathione [peroxisome]
   Genes: GSTM2

1297. (reversible) (No19)
   2.0276e-07 prot_P08263 [extracellular] + pmet_HMR_2086_REV [peroxisome] => 4-hydroxyestrone-2-S-glutathione [peroxisome]
   Genes: GSTA1

1298. (reversible) (No20)
   2.0276e-07 prot_P09210 [extracellular] + pmet_HMR_2086_REV [peroxisome] => 4-hydroxyestrone-2-S-glutathione [peroxisome]
   Genes: GSTA2

1299. (reversible) (No21)
   2.0276e-07 prot_P30711 [extracellular] + pmet_HMR_2086_REV [peroxisome] => 4-hydroxyestrone-2-S-glutathione [peroxisome]
   Genes: GSTT1

1300. (reversible) (No2)
   2.8935e-08 prot_Q9H4Y5 [extracellular] + pmet_HMR_2113_REV [peroxisome] => 17beta-estradiol-2,3-quinone [peroxisome] + GSH [peroxisome]
   Genes: GSTO2

1301. (reversible) (No3)
   2.8935e-08 prot_P09211 [extracellular] + pmet_HMR_2113_REV [peroxisome] => 17beta-estradiol-2,3-quinone [peroxisome] + GSH [peroxisome]
   Genes: GSTP1

1302. (reversible) (No4)
   2.8935e-08 prot_Q99735 [extracellular] + pmet_HMR_2113_REV [peroxisome] => 17beta-estradiol-2,3-quinone [peroxisome] + GSH [peroxisome]
   Genes: MGST2

1303. (reversible) (No5)
   2.8935e-08 prot_O43708 [extracellular] + pmet_HMR_2113_REV [peroxisome] => 17beta-estradiol-2,3-quinone [peroxisome] + GSH [peroxisome]
   Genes: GSTZ1

1304. (reversible) (No6)
   2.8935e-08 prot_P0CG30 [extracellular] + pmet_HMR_2113_REV [peroxisome] => 17beta-estradiol-2,3-quinone [peroxisome] + GSH [peroxisome]
   Genes: GSTT2B

1305. (reversible) (No7)
   2.8935e-08 prot_P09488 [extracellular] + pmet_HMR_2113_REV [peroxisome] => 17beta-estradiol-2,3-quinone [peroxisome] + GSH [peroxisome]
   Genes: GSTM1

1306. (reversible) (No8)
   2.8935e-08 prot_P46439 [extracellular] + pmet_HMR_2113_REV [peroxisome] => 17beta-estradiol-2,3-quinone [peroxisome] + GSH [peroxisome]
   Genes: GSTM5

1307. (reversible) (No9)
   2.8935e-08 prot_P21266 [extracellular] + pmet_HMR_2113_REV [peroxisome] => 17beta-estradiol-2,3-quinone [peroxisome] + GSH [peroxisome]
   Genes: GSTM3

1308. (reversible) (No10)
   2.8935e-08 prot_O14880 [extracellular] + pmet_HMR_2113_REV [peroxisome] => 17beta-estradiol-2,3-quinone [peroxisome] + GSH [peroxisome]
   Genes: MGST3

1309. (reversible) (No11)
   2.8935e-08 prot_P78417 [extracellular] + pmet_HMR_2113_REV [peroxisome] => 17beta-estradiol-2,3-quinone [peroxisome] + GSH [peroxisome]
   Genes: GSTO1

1310. (reversible) (No12)
   2.8935e-08 prot_O60760 [extracellular] + pmet_HMR_2113_REV [peroxisome] => 17beta-estradiol-2,3-quinone [peroxisome] + GSH [peroxisome]
   Genes: HPGDS

1311. (reversible) (No13)
   2.8935e-08 prot_Q03013 [extracellular] + pmet_HMR_2113_REV [peroxisome] => 17beta-estradiol-2,3-quinone [peroxisome] + GSH [peroxisome]
   Genes: GSTM4

1312. (reversible) (No14)
   2.8935e-08 prot_O15217 [extracellular] + pmet_HMR_2113_REV [peroxisome] => 17beta-estradiol-2,3-quinone [peroxisome] + GSH [peroxisome]
   Genes: GSTA4

1313. (reversible) (No15)
   2.8935e-08 prot_Q16772 [extracellular] + pmet_HMR_2113_REV [peroxisome] => 17beta-estradiol-2,3-quinone [peroxisome] + GSH [peroxisome]
   Genes: GSTA3

1314. (reversible) (No16)
   2.8935e-08 prot_Q7RTV2 [extracellular] + pmet_HMR_2113_REV [peroxisome] => 17beta-estradiol-2,3-quinone [peroxisome] + GSH [peroxisome]
   Genes: GSTA5

1315. (reversible) (No17)
   2.8935e-08 prot_Q9Y2Q3 [extracellular] + pmet_HMR_2113_REV [peroxisome] => 17beta-estradiol-2,3-quinone [peroxisome] + GSH [peroxisome]
   Genes: GSTK1

1316. (reversible) (No18)
   2.8935e-08 prot_P28161 [extracellular] + pmet_HMR_2113_REV [peroxisome] => 17beta-estradiol-2,3-quinone [peroxisome] + GSH [peroxisome]
   Genes: GSTM2

1317. (reversible) (No19)
   2.8935e-08 prot_P08263 [extracellular] + pmet_HMR_2113_REV [peroxisome] => 17beta-estradiol-2,3-quinone [peroxisome] + GSH [peroxisome]
   Genes: GSTA1

1318. (reversible) (No20)
   2.8935e-08 prot_P09210 [extracellular] + pmet_HMR_2113_REV [peroxisome] => 17beta-estradiol-2,3-quinone [peroxisome] + GSH [peroxisome]
   Genes: GSTA2

1319. (reversible) (No21)
   2.8935e-08 prot_P30711 [extracellular] + pmet_HMR_2113_REV [peroxisome] => 17beta-estradiol-2,3-quinone [peroxisome] + GSH [peroxisome]
   Genes: GSTT1

1320. (No2)
   2.0276e-07 prot_Q9H4Y5 [extracellular] + pmet_HMR_2113 [peroxisome] => 2-hydroxy-17beta-estradiol-1-S-glutathione [peroxisome]
   Genes: GSTO2

1321. (No3)
   2.0276e-07 prot_P09211 [extracellular] + pmet_HMR_2113 [peroxisome] => 2-hydroxy-17beta-estradiol-1-S-glutathione [peroxisome]
   Genes: GSTP1

1322. (No4)
   2.0276e-07 prot_Q99735 [extracellular] + pmet_HMR_2113 [peroxisome] => 2-hydroxy-17beta-estradiol-1-S-glutathione [peroxisome]
   Genes: MGST2

1323. (No5)
   2.0276e-07 prot_O43708 [extracellular] + pmet_HMR_2113 [peroxisome] => 2-hydroxy-17beta-estradiol-1-S-glutathione [peroxisome]
   Genes: GSTZ1

1324. (No6)
   2.0276e-07 prot_P0CG30 [extracellular] + pmet_HMR_2113 [peroxisome] => 2-hydroxy-17beta-estradiol-1-S-glutathione [peroxisome]
   Genes: GSTT2B

1325. (No7)
   2.0276e-07 prot_P09488 [extracellular] + pmet_HMR_2113 [peroxisome] => 2-hydroxy-17beta-estradiol-1-S-glutathione [peroxisome]
   Genes: GSTM1

1326. (No8)
   2.0276e-07 prot_P46439 [extracellular] + pmet_HMR_2113 [peroxisome] => 2-hydroxy-17beta-estradiol-1-S-glutathione [peroxisome]
   Genes: GSTM5

1327. (No9)
   2.0276e-07 prot_P21266 [extracellular] + pmet_HMR_2113 [peroxisome] => 2-hydroxy-17beta-estradiol-1-S-glutathione [peroxisome]
   Genes: GSTM3

1328. (No10)
   2.0276e-07 prot_O14880 [extracellular] + pmet_HMR_2113 [peroxisome] => 2-hydroxy-17beta-estradiol-1-S-glutathione [peroxisome]
   Genes: MGST3

1329. (No11)
   2.0276e-07 prot_P78417 [extracellular] + pmet_HMR_2113 [peroxisome] => 2-hydroxy-17beta-estradiol-1-S-glutathione [peroxisome]
   Genes: GSTO1

1330. (No12)
   2.0276e-07 prot_O60760 [extracellular] + pmet_HMR_2113 [peroxisome] => 2-hydroxy-17beta-estradiol-1-S-glutathione [peroxisome]
   Genes: HPGDS

1331. (No13)
   2.0276e-07 prot_Q03013 [extracellular] + pmet_HMR_2113 [peroxisome] => 2-hydroxy-17beta-estradiol-1-S-glutathione [peroxisome]
   Genes: GSTM4

1332. (No14)
   2.0276e-07 prot_O15217 [extracellular] + pmet_HMR_2113 [peroxisome] => 2-hydroxy-17beta-estradiol-1-S-glutathione [peroxisome]
   Genes: GSTA4

1333. (No15)
   2.0276e-07 prot_Q16772 [extracellular] + pmet_HMR_2113 [peroxisome] => 2-hydroxy-17beta-estradiol-1-S-glutathione [peroxisome]
   Genes: GSTA3

1334. (No16)
   2.0276e-07 prot_Q7RTV2 [extracellular] + pmet_HMR_2113 [peroxisome] => 2-hydroxy-17beta-estradiol-1-S-glutathione [peroxisome]
   Genes: GSTA5

1335. (No17)
   2.0276e-07 prot_Q9Y2Q3 [extracellular] + pmet_HMR_2113 [peroxisome] => 2-hydroxy-17beta-estradiol-1-S-glutathione [peroxisome]
   Genes: GSTK1

1336. (No18)
   2.0276e-07 prot_P28161 [extracellular] + pmet_HMR_2113 [peroxisome] => 2-hydroxy-17beta-estradiol-1-S-glutathione [peroxisome]
   Genes: GSTM2

1337. (No19)
   2.0276e-07 prot_P08263 [extracellular] + pmet_HMR_2113 [peroxisome] => 2-hydroxy-17beta-estradiol-1-S-glutathione [peroxisome]
   Genes: GSTA1

1338. (No20)
   2.0276e-07 prot_P09210 [extracellular] + pmet_HMR_2113 [peroxisome] => 2-hydroxy-17beta-estradiol-1-S-glutathione [peroxisome]
   Genes: GSTA2

1339. (No21)
   2.0276e-07 prot_P30711 [extracellular] + pmet_HMR_2113 [peroxisome] => 2-hydroxy-17beta-estradiol-1-S-glutathione [peroxisome]
   Genes: GSTT1

1340. (reversible) (No2)
   2.8935e-08 prot_Q9H4Y5 [extracellular] + pmet_HMR_2109_REV [peroxisome] => 17beta-estradiol-2,3-quinone [peroxisome] + GSH [peroxisome]
   Genes: GSTO2

1341. (reversible) (No3)
   2.8935e-08 prot_P09211 [extracellular] + pmet_HMR_2109_REV [peroxisome] => 17beta-estradiol-2,3-quinone [peroxisome] + GSH [peroxisome]
   Genes: GSTP1

1342. (reversible) (No4)
   2.8935e-08 prot_Q99735 [extracellular] + pmet_HMR_2109_REV [peroxisome] => 17beta-estradiol-2,3-quinone [peroxisome] + GSH [peroxisome]
   Genes: MGST2

1343. (reversible) (No5)
   2.8935e-08 prot_O43708 [extracellular] + pmet_HMR_2109_REV [peroxisome] => 17beta-estradiol-2,3-quinone [peroxisome] + GSH [peroxisome]
   Genes: GSTZ1

1344. (reversible) (No6)
   2.8935e-08 prot_P0CG30 [extracellular] + pmet_HMR_2109_REV [peroxisome] => 17beta-estradiol-2,3-quinone [peroxisome] + GSH [peroxisome]
   Genes: GSTT2B

1345. (reversible) (No7)
   2.8935e-08 prot_P09488 [extracellular] + pmet_HMR_2109_REV [peroxisome] => 17beta-estradiol-2,3-quinone [peroxisome] + GSH [peroxisome]
   Genes: GSTM1

1346. (reversible) (No8)
   2.8935e-08 prot_P46439 [extracellular] + pmet_HMR_2109_REV [peroxisome] => 17beta-estradiol-2,3-quinone [peroxisome] + GSH [peroxisome]
   Genes: GSTM5

1347. (reversible) (No9)
   2.8935e-08 prot_P21266 [extracellular] + pmet_HMR_2109_REV [peroxisome] => 17beta-estradiol-2,3-quinone [peroxisome] + GSH [peroxisome]
   Genes: GSTM3

1348. (reversible) (No10)
   2.8935e-08 prot_O14880 [extracellular] + pmet_HMR_2109_REV [peroxisome] => 17beta-estradiol-2,3-quinone [peroxisome] + GSH [peroxisome]
   Genes: MGST3

1349. (reversible) (No11)
   2.8935e-08 prot_P78417 [extracellular] + pmet_HMR_2109_REV [peroxisome] => 17beta-estradiol-2,3-quinone [peroxisome] + GSH [peroxisome]
   Genes: GSTO1

1350. (reversible) (No12)
   2.8935e-08 prot_O60760 [extracellular] + pmet_HMR_2109_REV [peroxisome] => 17beta-estradiol-2,3-quinone [peroxisome] + GSH [peroxisome]
   Genes: HPGDS

1351. (reversible) (No13)
   2.8935e-08 prot_Q03013 [extracellular] + pmet_HMR_2109_REV [peroxisome] => 17beta-estradiol-2,3-quinone [peroxisome] + GSH [peroxisome]
   Genes: GSTM4

1352. (reversible) (No14)
   2.8935e-08 prot_O15217 [extracellular] + pmet_HMR_2109_REV [peroxisome] => 17beta-estradiol-2,3-quinone [peroxisome] + GSH [peroxisome]
   Genes: GSTA4

1353. (reversible) (No15)
   2.8935e-08 prot_Q16772 [extracellular] + pmet_HMR_2109_REV [peroxisome] => 17beta-estradiol-2,3-quinone [peroxisome] + GSH [peroxisome]
   Genes: GSTA3

1354. (reversible) (No16)
   2.8935e-08 prot_Q7RTV2 [extracellular] + pmet_HMR_2109_REV [peroxisome] => 17beta-estradiol-2,3-quinone [peroxisome] + GSH [peroxisome]
   Genes: GSTA5

1355. (reversible) (No17)
   2.8935e-08 prot_Q9Y2Q3 [extracellular] + pmet_HMR_2109_REV [peroxisome] => 17beta-estradiol-2,3-quinone [peroxisome] + GSH [peroxisome]
   Genes: GSTK1

1356. (reversible) (No18)
   2.8935e-08 prot_P28161 [extracellular] + pmet_HMR_2109_REV [peroxisome] => 17beta-estradiol-2,3-quinone [peroxisome] + GSH [peroxisome]
   Genes: GSTM2

1357. (reversible) (No19)
   2.8935e-08 prot_P08263 [extracellular] + pmet_HMR_2109_REV [peroxisome] => 17beta-estradiol-2,3-quinone [peroxisome] + GSH [peroxisome]
   Genes: GSTA1

1358. (reversible) (No20)
   2.8935e-08 prot_P09210 [extracellular] + pmet_HMR_2109_REV [peroxisome] => 17beta-estradiol-2,3-quinone [peroxisome] + GSH [peroxisome]
   Genes: GSTA2

1359. (reversible) (No21)
   2.8935e-08 prot_P30711 [extracellular] + pmet_HMR_2109_REV [peroxisome] => 17beta-estradiol-2,3-quinone [peroxisome] + GSH [peroxisome]
   Genes: GSTT1

1360. (No2)
   2.0276e-07 prot_Q9H4Y5 [extracellular] + pmet_HMR_2109 [peroxisome] => 2-hydroxy-17beta-estradiol-4-S-glutathione [peroxisome]
   Genes: GSTO2

1361. (No3)
   2.0276e-07 prot_P09211 [extracellular] + pmet_HMR_2109 [peroxisome] => 2-hydroxy-17beta-estradiol-4-S-glutathione [peroxisome]
   Genes: GSTP1

1362. (No4)
   2.0276e-07 prot_Q99735 [extracellular] + pmet_HMR_2109 [peroxisome] => 2-hydroxy-17beta-estradiol-4-S-glutathione [peroxisome]
   Genes: MGST2

1363. (No5)
   2.0276e-07 prot_O43708 [extracellular] + pmet_HMR_2109 [peroxisome] => 2-hydroxy-17beta-estradiol-4-S-glutathione [peroxisome]
   Genes: GSTZ1

1364. (No6)
   2.0276e-07 prot_P0CG30 [extracellular] + pmet_HMR_2109 [peroxisome] => 2-hydroxy-17beta-estradiol-4-S-glutathione [peroxisome]
   Genes: GSTT2B

1365. (No7)
   2.0276e-07 prot_P09488 [extracellular] + pmet_HMR_2109 [peroxisome] => 2-hydroxy-17beta-estradiol-4-S-glutathione [peroxisome]
   Genes: GSTM1

1366. (No8)
   2.0276e-07 prot_P46439 [extracellular] + pmet_HMR_2109 [peroxisome] => 2-hydroxy-17beta-estradiol-4-S-glutathione [peroxisome]
   Genes: GSTM5

1367. (No9)
   2.0276e-07 prot_P21266 [extracellular] + pmet_HMR_2109 [peroxisome] => 2-hydroxy-17beta-estradiol-4-S-glutathione [peroxisome]
   Genes: GSTM3

1368. (No10)
   2.0276e-07 prot_O14880 [extracellular] + pmet_HMR_2109 [peroxisome] => 2-hydroxy-17beta-estradiol-4-S-glutathione [peroxisome]
   Genes: MGST3

1369. (No11)
   2.0276e-07 prot_P78417 [extracellular] + pmet_HMR_2109 [peroxisome] => 2-hydroxy-17beta-estradiol-4-S-glutathione [peroxisome]
   Genes: GSTO1

1370. (No12)
   2.0276e-07 prot_O60760 [extracellular] + pmet_HMR_2109 [peroxisome] => 2-hydroxy-17beta-estradiol-4-S-glutathione [peroxisome]
   Genes: HPGDS

1371. (No13)
   2.0276e-07 prot_Q03013 [extracellular] + pmet_HMR_2109 [peroxisome] => 2-hydroxy-17beta-estradiol-4-S-glutathione [peroxisome]
   Genes: GSTM4

1372. (No14)
   2.0276e-07 prot_O15217 [extracellular] + pmet_HMR_2109 [peroxisome] => 2-hydroxy-17beta-estradiol-4-S-glutathione [peroxisome]
   Genes: GSTA4

1373. (No15)
   2.0276e-07 prot_Q16772 [extracellular] + pmet_HMR_2109 [peroxisome] => 2-hydroxy-17beta-estradiol-4-S-glutathione [peroxisome]
   Genes: GSTA3

1374. (No16)
   2.0276e-07 prot_Q7RTV2 [extracellular] + pmet_HMR_2109 [peroxisome] => 2-hydroxy-17beta-estradiol-4-S-glutathione [peroxisome]
   Genes: GSTA5

1375. (No17)
   2.0276e-07 prot_Q9Y2Q3 [extracellular] + pmet_HMR_2109 [peroxisome] => 2-hydroxy-17beta-estradiol-4-S-glutathione [peroxisome]
   Genes: GSTK1

1376. (No18)
   2.0276e-07 prot_P28161 [extracellular] + pmet_HMR_2109 [peroxisome] => 2-hydroxy-17beta-estradiol-4-S-glutathione [peroxisome]
   Genes: GSTM2

1377. (No19)
   2.0276e-07 prot_P08263 [extracellular] + pmet_HMR_2109 [peroxisome] => 2-hydroxy-17beta-estradiol-4-S-glutathione [peroxisome]
   Genes: GSTA1

1378. (No20)
   2.0276e-07 prot_P09210 [extracellular] + pmet_HMR_2109 [peroxisome] => 2-hydroxy-17beta-estradiol-4-S-glutathione [peroxisome]
   Genes: GSTA2

1379. (No21)
   2.0276e-07 prot_P30711 [extracellular] + pmet_HMR_2109 [peroxisome] => 2-hydroxy-17beta-estradiol-4-S-glutathione [peroxisome]
   Genes: GSTT1

1380. (reversible) (No2)
   2.8935e-08 prot_Q9H4Y5 [extracellular] + pmet_HMR_2098_REV [peroxisome] => 17beta-estradiol-3,4-quinone [peroxisome] + GSH [peroxisome]
   Genes: GSTO2

1381. (reversible) (No3)
   2.8935e-08 prot_P09211 [extracellular] + pmet_HMR_2098_REV [peroxisome] => 17beta-estradiol-3,4-quinone [peroxisome] + GSH [peroxisome]
   Genes: GSTP1

1382. (reversible) (No4)
   2.8935e-08 prot_Q99735 [extracellular] + pmet_HMR_2098_REV [peroxisome] => 17beta-estradiol-3,4-quinone [peroxisome] + GSH [peroxisome]
   Genes: MGST2

1383. (reversible) (No5)
   2.8935e-08 prot_O43708 [extracellular] + pmet_HMR_2098_REV [peroxisome] => 17beta-estradiol-3,4-quinone [peroxisome] + GSH [peroxisome]
   Genes: GSTZ1

1384. (reversible) (No6)
   2.8935e-08 prot_P0CG30 [extracellular] + pmet_HMR_2098_REV [peroxisome] => 17beta-estradiol-3,4-quinone [peroxisome] + GSH [peroxisome]
   Genes: GSTT2B

1385. (reversible) (No7)
   2.8935e-08 prot_P09488 [extracellular] + pmet_HMR_2098_REV [peroxisome] => 17beta-estradiol-3,4-quinone [peroxisome] + GSH [peroxisome]
   Genes: GSTM1

1386. (reversible) (No8)
   2.8935e-08 prot_P46439 [extracellular] + pmet_HMR_2098_REV [peroxisome] => 17beta-estradiol-3,4-quinone [peroxisome] + GSH [peroxisome]
   Genes: GSTM5

1387. (reversible) (No9)
   2.8935e-08 prot_P21266 [extracellular] + pmet_HMR_2098_REV [peroxisome] => 17beta-estradiol-3,4-quinone [peroxisome] + GSH [peroxisome]
   Genes: GSTM3

1388. (reversible) (No10)
   2.8935e-08 prot_O14880 [extracellular] + pmet_HMR_2098_REV [peroxisome] => 17beta-estradiol-3,4-quinone [peroxisome] + GSH [peroxisome]
   Genes: MGST3

1389. (reversible) (No11)
   2.8935e-08 prot_P78417 [extracellular] + pmet_HMR_2098_REV [peroxisome] => 17beta-estradiol-3,4-quinone [peroxisome] + GSH [peroxisome]
   Genes: GSTO1

1390. (reversible) (No12)
   2.8935e-08 prot_O60760 [extracellular] + pmet_HMR_2098_REV [peroxisome] => 17beta-estradiol-3,4-quinone [peroxisome] + GSH [peroxisome]
   Genes: HPGDS

1391. (reversible) (No13)
   2.8935e-08 prot_Q03013 [extracellular] + pmet_HMR_2098_REV [peroxisome] => 17beta-estradiol-3,4-quinone [peroxisome] + GSH [peroxisome]
   Genes: GSTM4

1392. (reversible) (No14)
   2.8935e-08 prot_O15217 [extracellular] + pmet_HMR_2098_REV [peroxisome] => 17beta-estradiol-3,4-quinone [peroxisome] + GSH [peroxisome]
   Genes: GSTA4

1393. (reversible) (No15)
   2.8935e-08 prot_Q16772 [extracellular] + pmet_HMR_2098_REV [peroxisome] => 17beta-estradiol-3,4-quinone [peroxisome] + GSH [peroxisome]
   Genes: GSTA3

1394. (reversible) (No16)
   2.8935e-08 prot_Q7RTV2 [extracellular] + pmet_HMR_2098_REV [peroxisome] => 17beta-estradiol-3,4-quinone [peroxisome] + GSH [peroxisome]
   Genes: GSTA5

1395. (reversible) (No17)
   2.8935e-08 prot_Q9Y2Q3 [extracellular] + pmet_HMR_2098_REV [peroxisome] => 17beta-estradiol-3,4-quinone [peroxisome] + GSH [peroxisome]
   Genes: GSTK1

1396. (reversible) (No18)
   2.8935e-08 prot_P28161 [extracellular] + pmet_HMR_2098_REV [peroxisome] => 17beta-estradiol-3,4-quinone [peroxisome] + GSH [peroxisome]
   Genes: GSTM2

1397. (reversible) (No19)
   2.8935e-08 prot_P08263 [extracellular] + pmet_HMR_2098_REV [peroxisome] => 17beta-estradiol-3,4-quinone [peroxisome] + GSH [peroxisome]
   Genes: GSTA1

1398. (reversible) (No20)
   2.8935e-08 prot_P09210 [extracellular] + pmet_HMR_2098_REV [peroxisome] => 17beta-estradiol-3,4-quinone [peroxisome] + GSH [peroxisome]
   Genes: GSTA2

1399. (reversible) (No21)
   2.8935e-08 prot_P30711 [extracellular] + pmet_HMR_2098_REV [peroxisome] => 17beta-estradiol-3,4-quinone [peroxisome] + GSH [peroxisome]
   Genes: GSTT1

1400. (No2)
   2.0276e-07 prot_Q9H4Y5 [extracellular] + pmet_HMR_2098 [peroxisome] => 4-hydroxy-17beta-estradiol-2-S-glutathione [peroxisome]
   Genes: GSTO2

1401. (No3)
   2.0276e-07 prot_P09211 [extracellular] + pmet_HMR_2098 [peroxisome] => 4-hydroxy-17beta-estradiol-2-S-glutathione [peroxisome]
   Genes: GSTP1

1402. (No4)
   2.0276e-07 prot_Q99735 [extracellular] + pmet_HMR_2098 [peroxisome] => 4-hydroxy-17beta-estradiol-2-S-glutathione [peroxisome]
   Genes: MGST2

1403. (No5)
   2.0276e-07 prot_O43708 [extracellular] + pmet_HMR_2098 [peroxisome] => 4-hydroxy-17beta-estradiol-2-S-glutathione [peroxisome]
   Genes: GSTZ1

1404. (No6)
   2.0276e-07 prot_P0CG30 [extracellular] + pmet_HMR_2098 [peroxisome] => 4-hydroxy-17beta-estradiol-2-S-glutathione [peroxisome]
   Genes: GSTT2B

1405. (No7)
   2.0276e-07 prot_P09488 [extracellular] + pmet_HMR_2098 [peroxisome] => 4-hydroxy-17beta-estradiol-2-S-glutathione [peroxisome]
   Genes: GSTM1

1406. (No8)
   2.0276e-07 prot_P46439 [extracellular] + pmet_HMR_2098 [peroxisome] => 4-hydroxy-17beta-estradiol-2-S-glutathione [peroxisome]
   Genes: GSTM5

1407. (No9)
   2.0276e-07 prot_P21266 [extracellular] + pmet_HMR_2098 [peroxisome] => 4-hydroxy-17beta-estradiol-2-S-glutathione [peroxisome]
   Genes: GSTM3

1408. (No10)
   2.0276e-07 prot_O14880 [extracellular] + pmet_HMR_2098 [peroxisome] => 4-hydroxy-17beta-estradiol-2-S-glutathione [peroxisome]
   Genes: MGST3

1409. (No11)
   2.0276e-07 prot_P78417 [extracellular] + pmet_HMR_2098 [peroxisome] => 4-hydroxy-17beta-estradiol-2-S-glutathione [peroxisome]
   Genes: GSTO1

1410. (No12)
   2.0276e-07 prot_O60760 [extracellular] + pmet_HMR_2098 [peroxisome] => 4-hydroxy-17beta-estradiol-2-S-glutathione [peroxisome]
   Genes: HPGDS

1411. (No13)
   2.0276e-07 prot_Q03013 [extracellular] + pmet_HMR_2098 [peroxisome] => 4-hydroxy-17beta-estradiol-2-S-glutathione [peroxisome]
   Genes: GSTM4

1412. (No14)
   2.0276e-07 prot_O15217 [extracellular] + pmet_HMR_2098 [peroxisome] => 4-hydroxy-17beta-estradiol-2-S-glutathione [peroxisome]
   Genes: GSTA4

1413. (No15)
   2.0276e-07 prot_Q16772 [extracellular] + pmet_HMR_2098 [peroxisome] => 4-hydroxy-17beta-estradiol-2-S-glutathione [peroxisome]
   Genes: GSTA3

1414. (No16)
   2.0276e-07 prot_Q7RTV2 [extracellular] + pmet_HMR_2098 [peroxisome] => 4-hydroxy-17beta-estradiol-2-S-glutathione [peroxisome]
   Genes: GSTA5

1415. (No17)
   2.0276e-07 prot_Q9Y2Q3 [extracellular] + pmet_HMR_2098 [peroxisome] => 4-hydroxy-17beta-estradiol-2-S-glutathione [peroxisome]
   Genes: GSTK1

1416. (No18)
   2.0276e-07 prot_P28161 [extracellular] + pmet_HMR_2098 [peroxisome] => 4-hydroxy-17beta-estradiol-2-S-glutathione [peroxisome]
   Genes: GSTM2

1417. (No19)
   2.0276e-07 prot_P08263 [extracellular] + pmet_HMR_2098 [peroxisome] => 4-hydroxy-17beta-estradiol-2-S-glutathione [peroxisome]
   Genes: GSTA1

1418. (No20)
   2.0276e-07 prot_P09210 [extracellular] + pmet_HMR_2098 [peroxisome] => 4-hydroxy-17beta-estradiol-2-S-glutathione [peroxisome]
   Genes: GSTA2

1419. (No21)
   2.0276e-07 prot_P30711 [extracellular] + pmet_HMR_2098 [peroxisome] => 4-hydroxy-17beta-estradiol-2-S-glutathione [peroxisome]
   Genes: GSTT1

1420. (No2)
   2.8935e-08 prot_Q9H4Y5 [extracellular] + pmet_HMR_2075 [peroxisome] => estrone-2,3-quinone [peroxisome] + GSH [peroxisome]
   Genes: GSTO2

1421. (No3)
   2.8935e-08 prot_P09211 [extracellular] + pmet_HMR_2075 [peroxisome] => estrone-2,3-quinone [peroxisome] + GSH [peroxisome]
   Genes: GSTP1

1422. (No4)
   2.8935e-08 prot_Q99735 [extracellular] + pmet_HMR_2075 [peroxisome] => estrone-2,3-quinone [peroxisome] + GSH [peroxisome]
   Genes: MGST2

1423. (No5)
   2.8935e-08 prot_O43708 [extracellular] + pmet_HMR_2075 [peroxisome] => estrone-2,3-quinone [peroxisome] + GSH [peroxisome]
   Genes: GSTZ1

1424. (No6)
   2.8935e-08 prot_P0CG30 [extracellular] + pmet_HMR_2075 [peroxisome] => estrone-2,3-quinone [peroxisome] + GSH [peroxisome]
   Genes: GSTT2B

1425. (No7)
   2.8935e-08 prot_P09488 [extracellular] + pmet_HMR_2075 [peroxisome] => estrone-2,3-quinone [peroxisome] + GSH [peroxisome]
   Genes: GSTM1

1426. (No8)
   2.8935e-08 prot_P46439 [extracellular] + pmet_HMR_2075 [peroxisome] => estrone-2,3-quinone [peroxisome] + GSH [peroxisome]
   Genes: GSTM5

1427. (No9)
   2.8935e-08 prot_P21266 [extracellular] + pmet_HMR_2075 [peroxisome] => estrone-2,3-quinone [peroxisome] + GSH [peroxisome]
   Genes: GSTM3

1428. (No10)
   2.8935e-08 prot_O14880 [extracellular] + pmet_HMR_2075 [peroxisome] => estrone-2,3-quinone [peroxisome] + GSH [peroxisome]
   Genes: MGST3

1429. (No11)
   2.8935e-08 prot_P78417 [extracellular] + pmet_HMR_2075 [peroxisome] => estrone-2,3-quinone [peroxisome] + GSH [peroxisome]
   Genes: GSTO1

1430. (No12)
   2.8935e-08 prot_O60760 [extracellular] + pmet_HMR_2075 [peroxisome] => estrone-2,3-quinone [peroxisome] + GSH [peroxisome]
   Genes: HPGDS

1431. (No13)
   2.8935e-08 prot_Q03013 [extracellular] + pmet_HMR_2075 [peroxisome] => estrone-2,3-quinone [peroxisome] + GSH [peroxisome]
   Genes: GSTM4

1432. (No14)
   2.8935e-08 prot_O15217 [extracellular] + pmet_HMR_2075 [peroxisome] => estrone-2,3-quinone [peroxisome] + GSH [peroxisome]
   Genes: GSTA4

1433. (No15)
   2.8935e-08 prot_Q16772 [extracellular] + pmet_HMR_2075 [peroxisome] => estrone-2,3-quinone [peroxisome] + GSH [peroxisome]
   Genes: GSTA3

1434. (No16)
   2.8935e-08 prot_Q7RTV2 [extracellular] + pmet_HMR_2075 [peroxisome] => estrone-2,3-quinone [peroxisome] + GSH [peroxisome]
   Genes: GSTA5

1435. (No17)
   2.8935e-08 prot_Q9Y2Q3 [extracellular] + pmet_HMR_2075 [peroxisome] => estrone-2,3-quinone [peroxisome] + GSH [peroxisome]
   Genes: GSTK1

1436. (No18)
   2.8935e-08 prot_P28161 [extracellular] + pmet_HMR_2075 [peroxisome] => estrone-2,3-quinone [peroxisome] + GSH [peroxisome]
   Genes: GSTM2

1437. (No19)
   2.8935e-08 prot_P08263 [extracellular] + pmet_HMR_2075 [peroxisome] => estrone-2,3-quinone [peroxisome] + GSH [peroxisome]
   Genes: GSTA1

1438. (No20)
   2.8935e-08 prot_P09210 [extracellular] + pmet_HMR_2075 [peroxisome] => estrone-2,3-quinone [peroxisome] + GSH [peroxisome]
   Genes: GSTA2

1439. (No21)
   2.8935e-08 prot_P30711 [extracellular] + pmet_HMR_2075 [peroxisome] => estrone-2,3-quinone [peroxisome] + GSH [peroxisome]
   Genes: GSTT1

1440. (reversible) (No2)
   2.0276e-07 prot_Q9H4Y5 [extracellular] + pmet_HMR_2075_REV [peroxisome] => 2-hydroxyestrone-4-S-glutathione [peroxisome]
   Genes: GSTO2

1441. (reversible) (No3)
   2.0276e-07 prot_P09211 [extracellular] + pmet_HMR_2075_REV [peroxisome] => 2-hydroxyestrone-4-S-glutathione [peroxisome]
   Genes: GSTP1

1442. (reversible) (No4)
   2.0276e-07 prot_Q99735 [extracellular] + pmet_HMR_2075_REV [peroxisome] => 2-hydroxyestrone-4-S-glutathione [peroxisome]
   Genes: MGST2

1443. (reversible) (No5)
   2.0276e-07 prot_O43708 [extracellular] + pmet_HMR_2075_REV [peroxisome] => 2-hydroxyestrone-4-S-glutathione [peroxisome]
   Genes: GSTZ1

1444. (reversible) (No6)
   2.0276e-07 prot_P0CG30 [extracellular] + pmet_HMR_2075_REV [peroxisome] => 2-hydroxyestrone-4-S-glutathione [peroxisome]
   Genes: GSTT2B

1445. (reversible) (No7)
   2.0276e-07 prot_P09488 [extracellular] + pmet_HMR_2075_REV [peroxisome] => 2-hydroxyestrone-4-S-glutathione [peroxisome]
   Genes: GSTM1

1446. (reversible) (No8)
   2.0276e-07 prot_P46439 [extracellular] + pmet_HMR_2075_REV [peroxisome] => 2-hydroxyestrone-4-S-glutathione [peroxisome]
   Genes: GSTM5

1447. (reversible) (No9)
   2.0276e-07 prot_P21266 [extracellular] + pmet_HMR_2075_REV [peroxisome] => 2-hydroxyestrone-4-S-glutathione [peroxisome]
   Genes: GSTM3

1448. (reversible) (No10)
   2.0276e-07 prot_O14880 [extracellular] + pmet_HMR_2075_REV [peroxisome] => 2-hydroxyestrone-4-S-glutathione [peroxisome]
   Genes: MGST3

1449. (reversible) (No11)
   2.0276e-07 prot_P78417 [extracellular] + pmet_HMR_2075_REV [peroxisome] => 2-hydroxyestrone-4-S-glutathione [peroxisome]
   Genes: GSTO1

1450. (reversible) (No12)
   2.0276e-07 prot_O60760 [extracellular] + pmet_HMR_2075_REV [peroxisome] => 2-hydroxyestrone-4-S-glutathione [peroxisome]
   Genes: HPGDS

1451. (reversible) (No13)
   2.0276e-07 prot_Q03013 [extracellular] + pmet_HMR_2075_REV [peroxisome] => 2-hydroxyestrone-4-S-glutathione [peroxisome]
   Genes: GSTM4

1452. (reversible) (No14)
   2.0276e-07 prot_O15217 [extracellular] + pmet_HMR_2075_REV [peroxisome] => 2-hydroxyestrone-4-S-glutathione [peroxisome]
   Genes: GSTA4

1453. (reversible) (No15)
   2.0276e-07 prot_Q16772 [extracellular] + pmet_HMR_2075_REV [peroxisome] => 2-hydroxyestrone-4-S-glutathione [peroxisome]
   Genes: GSTA3

1454. (reversible) (No16)
   2.0276e-07 prot_Q7RTV2 [extracellular] + pmet_HMR_2075_REV [peroxisome] => 2-hydroxyestrone-4-S-glutathione [peroxisome]
   Genes: GSTA5

1455. (reversible) (No17)
   2.0276e-07 prot_Q9Y2Q3 [extracellular] + pmet_HMR_2075_REV [peroxisome] => 2-hydroxyestrone-4-S-glutathione [peroxisome]
   Genes: GSTK1

1456. (reversible) (No18)
   2.0276e-07 prot_P28161 [extracellular] + pmet_HMR_2075_REV [peroxisome] => 2-hydroxyestrone-4-S-glutathione [peroxisome]
   Genes: GSTM2

1457. (reversible) (No19)
   2.0276e-07 prot_P08263 [extracellular] + pmet_HMR_2075_REV [peroxisome] => 2-hydroxyestrone-4-S-glutathione [peroxisome]
   Genes: GSTA1

1458. (reversible) (No20)
   2.0276e-07 prot_P09210 [extracellular] + pmet_HMR_2075_REV [peroxisome] => 2-hydroxyestrone-4-S-glutathione [peroxisome]
   Genes: GSTA2

1459. (reversible) (No21)
   2.0276e-07 prot_P30711 [extracellular] + pmet_HMR_2075_REV [peroxisome] => 2-hydroxyestrone-4-S-glutathione [peroxisome]
   Genes: GSTT1

1460. (No2)
   2.8935e-08 prot_Q9H4Y5 [extracellular] + pmet_HMR_2071 [peroxisome] => estrone-2,3-quinone [peroxisome] + GSH [peroxisome]
   Genes: GSTO2

1461. (No3)
   2.8935e-08 prot_P09211 [extracellular] + pmet_HMR_2071 [peroxisome] => estrone-2,3-quinone [peroxisome] + GSH [peroxisome]
   Genes: GSTP1

1462. (No4)
   2.8935e-08 prot_Q99735 [extracellular] + pmet_HMR_2071 [peroxisome] => estrone-2,3-quinone [peroxisome] + GSH [peroxisome]
   Genes: MGST2

1463. (No5)
   2.8935e-08 prot_O43708 [extracellular] + pmet_HMR_2071 [peroxisome] => estrone-2,3-quinone [peroxisome] + GSH [peroxisome]
   Genes: GSTZ1

1464. (No6)
   2.8935e-08 prot_P0CG30 [extracellular] + pmet_HMR_2071 [peroxisome] => estrone-2,3-quinone [peroxisome] + GSH [peroxisome]
   Genes: GSTT2B

1465. (No7)
   2.8935e-08 prot_P09488 [extracellular] + pmet_HMR_2071 [peroxisome] => estrone-2,3-quinone [peroxisome] + GSH [peroxisome]
   Genes: GSTM1

1466. (No8)
   2.8935e-08 prot_P46439 [extracellular] + pmet_HMR_2071 [peroxisome] => estrone-2,3-quinone [peroxisome] + GSH [peroxisome]
   Genes: GSTM5

1467. (No9)
   2.8935e-08 prot_P21266 [extracellular] + pmet_HMR_2071 [peroxisome] => estrone-2,3-quinone [peroxisome] + GSH [peroxisome]
   Genes: GSTM3

1468. (No10)
   2.8935e-08 prot_O14880 [extracellular] + pmet_HMR_2071 [peroxisome] => estrone-2,3-quinone [peroxisome] + GSH [peroxisome]
   Genes: MGST3

1469. (No11)
   2.8935e-08 prot_P78417 [extracellular] + pmet_HMR_2071 [peroxisome] => estrone-2,3-quinone [peroxisome] + GSH [peroxisome]
   Genes: GSTO1

1470. (No12)
   2.8935e-08 prot_O60760 [extracellular] + pmet_HMR_2071 [peroxisome] => estrone-2,3-quinone [peroxisome] + GSH [peroxisome]
   Genes: HPGDS

1471. (No13)
   2.8935e-08 prot_Q03013 [extracellular] + pmet_HMR_2071 [peroxisome] => estrone-2,3-quinone [peroxisome] + GSH [peroxisome]
   Genes: GSTM4

1472. (No14)
   2.8935e-08 prot_O15217 [extracellular] + pmet_HMR_2071 [peroxisome] => estrone-2,3-quinone [peroxisome] + GSH [peroxisome]
   Genes: GSTA4

1473. (No15)
   2.8935e-08 prot_Q16772 [extracellular] + pmet_HMR_2071 [peroxisome] => estrone-2,3-quinone [peroxisome] + GSH [peroxisome]
   Genes: GSTA3

1474. (No16)
   2.8935e-08 prot_Q7RTV2 [extracellular] + pmet_HMR_2071 [peroxisome] => estrone-2,3-quinone [peroxisome] + GSH [peroxisome]
   Genes: GSTA5

1475. (No17)
   2.8935e-08 prot_Q9Y2Q3 [extracellular] + pmet_HMR_2071 [peroxisome] => estrone-2,3-quinone [peroxisome] + GSH [peroxisome]
   Genes: GSTK1

1476. (No18)
   2.8935e-08 prot_P28161 [extracellular] + pmet_HMR_2071 [peroxisome] => estrone-2,3-quinone [peroxisome] + GSH [peroxisome]
   Genes: GSTM2

1477. (No19)
   2.8935e-08 prot_P08263 [extracellular] + pmet_HMR_2071 [peroxisome] => estrone-2,3-quinone [peroxisome] + GSH [peroxisome]
   Genes: GSTA1

1478. (No20)
   2.8935e-08 prot_P09210 [extracellular] + pmet_HMR_2071 [peroxisome] => estrone-2,3-quinone [peroxisome] + GSH [peroxisome]
   Genes: GSTA2

1479. (No21)
   2.8935e-08 prot_P30711 [extracellular] + pmet_HMR_2071 [peroxisome] => estrone-2,3-quinone [peroxisome] + GSH [peroxisome]
   Genes: GSTT1

1480. (arm)
   17beta-estradiol-3,4-semiquinone + 2 H2O => pmet_HMR_2089  (lysosome)
   Genes: MPO or TPO or PRDX6 or EPX or LPO or ENSG00000277603

1481. (No1)
   8.6806e-07 prot_P05164 [extracellular] + pmet_HMR_2089 [lysosome] => 4-hydroxy-17beta-estradiol [lysosome] + H2O2 [lysosome]
   Genes: MPO

1482. (reversible) (arm)
   4-hydroxy-17beta-estradiol + H2O2 => pmet_HMR_2089_REV  (lysosome)
   Genes: MPO or TPO or PRDX6 or EPX or LPO or ENSG00000277603

1483. (reversible) (No1)
   8.6806e-07 prot_P05164 [extracellular] + pmet_HMR_2089_REV [lysosome] => 17beta-estradiol-3,4-semiquinone [lysosome] + 2 H2O [lysosome]
   Genes: MPO

1484. (reversible) (No2)
   8.0283e-06 prot_P07202 [extracellular] + pmet_HMR_2089_REV [lysosome] => 17beta-estradiol-3,4-semiquinone [lysosome] + 2 H2O [lysosome]
   Genes: TPO

1485. (reversible) (No3)
   2.9026e-07 prot_P30041 [extracellular] + pmet_HMR_2089_REV [lysosome] => 17beta-estradiol-3,4-semiquinone [lysosome] + 2 H2O [lysosome]
   Genes: PRDX6

1486. (reversible) (No4)
   4.5314e-05 prot_P11678 [extracellular] + pmet_HMR_2089_REV [lysosome] => 17beta-estradiol-3,4-semiquinone [lysosome] + 2 H2O [lysosome]
   Genes: EPX

1487. (reversible) (No5)
   4.5314e-05 prot_P22079 [extracellular] + pmet_HMR_2089_REV [lysosome] => 17beta-estradiol-3,4-semiquinone [lysosome] + 2 H2O [lysosome]
   Genes: LPO

1488. (No2)
   8.0283e-06 prot_P07202 [extracellular] + pmet_HMR_2089 [lysosome] => 4-hydroxy-17beta-estradiol [lysosome] + H2O2 [lysosome]
   Genes: TPO

1489. (No3)
   1.3275e-08 prot_P30041 [extracellular] + pmet_HMR_2089 [lysosome] => 4-hydroxy-17beta-estradiol [lysosome] + H2O2 [lysosome]
   Genes: PRDX6

1490. (No4)
   2.0425e-05 prot_P11678 [extracellular] + pmet_HMR_2089 [lysosome] => 4-hydroxy-17beta-estradiol [lysosome] + H2O2 [lysosome]
   Genes: EPX

1491. (No5)
   2.0425e-05 prot_P22079 [extracellular] + pmet_HMR_2089 [lysosome] => 4-hydroxy-17beta-estradiol [lysosome] + H2O2 [lysosome]
   Genes: LPO

1492. (arm)
   17beta-estradiol-2,3-semiquinone + 2 H+ + H2O => pmet_HMR_2100  (lysosome)
   Genes: MPO or TPO or PRDX6 or EPX or LPO or ENSG00000277603

1493. (No1)
   8.6806e-07 prot_P05164 [extracellular] + pmet_HMR_2100 [lysosome] => 2-hydroxyestradiol-17beta [lysosome] + H2O2 [lysosome]
   Genes: MPO

1494. (reversible) (arm)
   2-hydroxyestradiol-17beta + H2O2 => pmet_HMR_2100_REV  (lysosome)
   Genes: MPO or TPO or PRDX6 or EPX or LPO or ENSG00000277603

1495. (reversible) (No1)
   8.6806e-07 prot_P05164 [extracellular] + pmet_HMR_2100_REV [lysosome] => 17beta-estradiol-2,3-semiquinone [lysosome] + 2 H+ [lysosome] + H2O [lysosome]
   Genes: MPO

1496. (reversible) (No2)
   8.0283e-06 prot_P07202 [extracellular] + pmet_HMR_2100_REV [lysosome] => 17beta-estradiol-2,3-semiquinone [lysosome] + 2 H+ [lysosome] + H2O [lysosome]
   Genes: TPO

1497. (reversible) (No3)
   2.9026e-07 prot_P30041 [extracellular] + pmet_HMR_2100_REV [lysosome] => 17beta-estradiol-2,3-semiquinone [lysosome] + 2 H+ [lysosome] + H2O [lysosome]
   Genes: PRDX6

1498. (reversible) (No4)
   4.5314e-05 prot_P11678 [extracellular] + pmet_HMR_2100_REV [lysosome] => 17beta-estradiol-2,3-semiquinone [lysosome] + 2 H+ [lysosome] + H2O [lysosome]
   Genes: EPX

1499. (reversible) (No5)
   4.5314e-05 prot_P22079 [extracellular] + pmet_HMR_2100_REV [lysosome] => 17beta-estradiol-2,3-semiquinone [lysosome] + 2 H+ [lysosome] + H2O [lysosome]
   Genes: LPO

1500. (No2)
   8.0283e-06 prot_P07202 [extracellular] + pmet_HMR_2100 [lysosome] => 2-hydroxyestradiol-17beta [lysosome] + H2O2 [lysosome]
   Genes: TPO

1501. (No3)
   1.3275e-08 prot_P30041 [extracellular] + pmet_HMR_2100 [lysosome] => 2-hydroxyestradiol-17beta [lysosome] + H2O2 [lysosome]
   Genes: PRDX6

1502. (No4)
   2.0425e-05 prot_P11678 [extracellular] + pmet_HMR_2100 [lysosome] => 2-hydroxyestradiol-17beta [lysosome] + H2O2 [lysosome]
   Genes: EPX

1503. (No5)
   2.0425e-05 prot_P22079 [extracellular] + pmet_HMR_2100 [lysosome] => 2-hydroxyestradiol-17beta [lysosome] + H2O2 [lysosome]
   Genes: LPO

Subsystem: Estrogen metabolism